Organism: Bos taurus
Category: Metabolic

Summary:
A triglyceride (TG, triacylglycerol, TAG, or triacylglyceride) is an ester derived from glycerol and three fatty acids. Triglycerides are the main constituents of body fat in humans and other animals, as well as vegetable fat. They are also present in the blood to enable the bidirectional transference of adipose fat and blood glucose from the liver, and are a major component of human skin oils (Wikipedia). De novo biosynthesis of triglycerides is also known as the phosphatidic acid pathway, and it is mainly associated with the liver and adipose tissue. All membrane-localized enzymes are coloured dark green in the image. First, dihydroxyacetone phosphate (or glycerone phosphate) from glycolysis is used by the cytosolic enzyme glycerol-3-phosphate dehydrogenase [NAD(+)] to synthesize sn-glycerol 3-phosphate. Second, the mitochondrial outer membrane enzyme glycerol-3-phosphate acyltransferase esterifies an acyl-group to the sn-1 position of sn-glycerol 3-phosphate to form 1-acyl-sn-glycerol 3-phosphate (lysophosphatidic acid or LPA). The next three steps are localized to the endoplasmic reticulum membrane. The enzyme 1-acyl-sn-glycerol-3-phosphate acyltransferase converts LPA into phosphatidic acid (1,2-diacyl-sn-glycerol 3-phosphate) by esterifying an acyl-group to the sn-2 position of the glycerol backbone. Next, magnesium-dependent phosphatidate phosphatase catalyzes the conversion of phosphatidic acid into diacylglycerol. Last, the enzyme diacylglycerol O-acyltransferase synthesizes triacylglycerol from diacylglycerol and a fatty acyl-CoA.

Reactions:
1. NADH + Dihydroxyacetone phosphate + Hydrogen Ion => NAD + Glycerol 3-phosphate; catalysed by Glycerol-3-phosphate dehydrogenase [NAD(+)], cytoplasmic (GPD1)
2. Isoeicosanoyl-CoA + Glycerol 3-phosphate => Coenzyme A + LPA(i-20:0/0:0); catalysed by Dihydroxyacetone phosphate acyltransferase (GNPAT)
3. Transport: LPA(i-20:0/0:0) [Mitochondrial Outer Membrane] => LPA(i-20:0/0:0) [Endoplasmic Reticulum Membrane]
4. Heptadecanoyl-CoA + LPA(i-20:0/0:0) => Coenzyme A + PA(i-20:0/17:0); catalysed by 1-acyl-sn-glycerol-3-phosphate acyltransferase alpha (AGPAT1)
5. Water + PA(i-20:0/17:0) => DG(i-20:0/17:0/0:0) + Phosphate; catalysed by Lipin 1 (LPIN1)
6. Anteisopentadecanoyl-CoA + DG(i-20:0/17:0/0:0) => Coenzyme A + TG(i-20:0/17:0/a-15:0); catalysed by Diacylglycerol O-acyltransferase 1 (DGAT1)

Linked pathways:
Glycolysis via Dihydroxyacetone phosphate

Proteins:
Glycerol-3-phosphate dehydrogenase [NAD(+)], cytoplasmic (GPD1, Q5EA88); Dihydroxyacetone phosphate acyltransferase (GNPAT, A4IF87); Lipin 1 (LPIN1, E1BPE8); Diacylglycerol O-acyltransferase 1 (DGAT1, Q8MK44); 1-acyl-sn-glycerol-3-phosphate acyltransferase alpha (AGPAT1, Q95JH2)

Metabolites:
Anteisopentadecanoyl-CoA; Coenzyme A; DG(i-20:0/17:0/0:0); Dihydroxyacetone phosphate; Glycerol 3-phosphate; Heptadecanoyl-CoA; Hydrogen Ion; Isoeicosanoyl-CoA; LPA(i-20:0/0:0); NAD; NADH; PA(i-20:0/17:0); Phosphate; TG(i-20:0/17:0/a-15:0); Water

Pathway: De Novo Triacylglycerol Biosynthesis TG(i-20:0/17:0/a-15:0) (SMP0111113, PW112156)